Reactions with no subsystem in Saccharomyces cerevisiae S288C (part 101 of 132)
Subsystem of modelSCE_Amylase (edkerk/pcSecYeastSpecies), a genome-scale metabolic model of Saccharomyces cerevisiae S288C. It holds 21266 reactions and 874 genes.

18554. r_YIL043C_peptide_translation
   1142 H2O + 571 ATP + 571 GTP + 14 Ala-tRNA(Ala) + 10 Arg-tRNA(Arg) + 10 Asn-tRNA(Asn) + 19 Asp-tRNA(Asp) + 2 Cys-tRNA(Cys) + 8 Gln-tRNA(Gln) + 11 Glu-tRNA(Glu) + 22 Gly-tRNA(Gly) + 8 His-tRNA(His) + 25 Ile-tRNA(Ile) + 24 Leu-tRNA(Leu) + 24 Lys-tRNA(Lys) + 12 Met-tRNA(Met) + 11 Phe-tRNA(Phe) + 18 Pro-tRNA(Pro) + 15 Ser-tRNA(Ser) + 16 Thr-tRNA(Thr) + Trp-tRNA(Trp) + 9 Tyr-tRNA(Tyr) + 26 Val-tRNA(Val) -> 1142 H+ + 1142 phosphate + 571 ADP + 571 GDP + 14 tRNA(Ala) + 10 tRNA(Arg) + 10 tRNA(Asn) + 19 tRNA(Asp) + 2 tRNA(Cys) + 8 tRNA(Gln) + 11 tRNA(Glu) + 22 tRNA(Gly) + 8 tRNA(His) + 25 tRNA(Ile) + 24 tRNA(Leu) + 24 tRNA(Lys) + 12 tRNA(Met) + 11 tRNA(Phe) + 18 tRNA(Pro) + 15 tRNA(Ser) + 16 tRNA(Thr) + tRNA(Trp) + 9 tRNA(Tyr) + 26 tRNA(Val) + YIL043C_peptide  (cytoplasm)

18555. r_YIL048W_peptide_translation
   4610 H2O + 2305 ATP + 2305 GTP + 65 Ala-tRNA(Ala) + 49 Arg-tRNA(Arg) + 60 Asn-tRNA(Asn) + 73 Asp-tRNA(Asp) + 17 Cys-tRNA(Cys) + 41 Gln-tRNA(Gln) + 60 Glu-tRNA(Glu) + 47 Gly-tRNA(Gly) + 29 His-tRNA(His) + 79 Ile-tRNA(Ile) + 129 Leu-tRNA(Leu) + 68 Lys-tRNA(Lys) + 26 Met-tRNA(Met) + 52 Phe-tRNA(Phe) + 37 Pro-tRNA(Pro) + 104 Ser-tRNA(Ser) + 79 Thr-tRNA(Thr) + 12 Trp-tRNA(Trp) + 44 Tyr-tRNA(Tyr) + 81 Val-tRNA(Val) -> 4610 H+ + 4610 phosphate + 2305 ADP + 2305 GDP + 65 tRNA(Ala) + 49 tRNA(Arg) + 60 tRNA(Asn) + 73 tRNA(Asp) + 17 tRNA(Cys) + 41 tRNA(Gln) + 60 tRNA(Glu) + 47 tRNA(Gly) + 29 tRNA(His) + 79 tRNA(Ile) + 129 tRNA(Leu) + 68 tRNA(Lys) + 26 tRNA(Met) + 52 tRNA(Phe) + 37 tRNA(Pro) + 104 tRNA(Ser) + 79 tRNA(Thr) + 12 tRNA(Trp) + 44 tRNA(Tyr) + 81 tRNA(Val) + YIL048W_peptide  (cytoplasm)

18556. r_YIL053W_peptide_translation
   1006 H2O + 503 ATP + 503 GTP + 26 Ala-tRNA(Ala) + 6 Arg-tRNA(Arg) + 9 Asn-tRNA(Asn) + 21 Asp-tRNA(Asp) + 3 Cys-tRNA(Cys) + 3 Gln-tRNA(Gln) + 19 Glu-tRNA(Glu) + 17 Gly-tRNA(Gly) + 6 His-tRNA(His) + 21 Ile-tRNA(Ile) + 17 Leu-tRNA(Leu) + 26 Lys-tRNA(Lys) + 3 Met-tRNA(Met) + 13 Phe-tRNA(Phe) + 15 Pro-tRNA(Pro) + 8 Ser-tRNA(Ser) + 10 Thr-tRNA(Thr) + 5 Trp-tRNA(Trp) + 9 Tyr-tRNA(Tyr) + 14 Val-tRNA(Val) -> 1006 H+ + 1006 phosphate + 503 ADP + 503 GDP + 26 tRNA(Ala) + 6 tRNA(Arg) + 9 tRNA(Asn) + 21 tRNA(Asp) + 3 tRNA(Cys) + 3 tRNA(Gln) + 19 tRNA(Glu) + 17 tRNA(Gly) + 6 tRNA(His) + 21 tRNA(Ile) + 17 tRNA(Leu) + 26 tRNA(Lys) + 3 tRNA(Met) + 13 tRNA(Phe) + 15 tRNA(Pro) + 8 tRNA(Ser) + 10 tRNA(Thr) + 5 tRNA(Trp) + 9 tRNA(Tyr) + 14 tRNA(Val) + YIL053W_peptide  (cytoplasm)

18557. r_YIL066C_peptide_translation
   3482 H2O + 1741 ATP + 1741 GTP + 70 Ala-tRNA(Ala) + 39 Arg-tRNA(Arg) + 41 Asn-tRNA(Asn) + 49 Asp-tRNA(Asp) + 13 Cys-tRNA(Cys) + 34 Gln-tRNA(Gln) + 58 Glu-tRNA(Glu) + 48 Gly-tRNA(Gly) + 19 His-tRNA(His) + 58 Ile-tRNA(Ile) + 67 Leu-tRNA(Leu) + 51 Lys-tRNA(Lys) + 27 Met-tRNA(Met) + 31 Phe-tRNA(Phe) + 41 Pro-tRNA(Pro) + 66 Ser-tRNA(Ser) + 61 Thr-tRNA(Thr) + 12 Trp-tRNA(Trp) + 37 Tyr-tRNA(Tyr) + 48 Val-tRNA(Val) -> 3482 H+ + 3482 phosphate + 1741 ADP + 1741 GDP + 70 tRNA(Ala) + 39 tRNA(Arg) + 41 tRNA(Asn) + 49 tRNA(Asp) + 13 tRNA(Cys) + 34 tRNA(Gln) + 58 tRNA(Glu) + 48 tRNA(Gly) + 19 tRNA(His) + 58 tRNA(Ile) + 67 tRNA(Leu) + 51 tRNA(Lys) + 27 tRNA(Met) + 31 tRNA(Phe) + 41 tRNA(Pro) + 66 tRNA(Ser) + 61 tRNA(Thr) + 12 tRNA(Trp) + 37 tRNA(Tyr) + 48 tRNA(Val) + YIL066C_peptide  (cytoplasm)

18558. r_YIL074C_peptide_translation
   1882 H2O + 941 ATP + 941 GTP + 38 Ala-tRNA(Ala) + 16 Arg-tRNA(Arg) + 27 Asn-tRNA(Asn) + 22 Asp-tRNA(Asp) + 4 Cys-tRNA(Cys) + 18 Gln-tRNA(Gln) + 28 Glu-tRNA(Glu) + 30 Gly-tRNA(Gly) + 12 His-tRNA(His) + 39 Ile-tRNA(Ile) + 43 Leu-tRNA(Leu) + 27 Lys-tRNA(Lys) + 10 Met-tRNA(Met) + 14 Phe-tRNA(Phe) + 17 Pro-tRNA(Pro) + 47 Ser-tRNA(Ser) + 26 Thr-tRNA(Thr) + 3 Trp-tRNA(Trp) + 14 Tyr-tRNA(Tyr) + 35 Val-tRNA(Val) -> 1882 H+ + 1882 phosphate + 941 ADP + 941 GDP + 38 tRNA(Ala) + 16 tRNA(Arg) + 27 tRNA(Asn) + 22 tRNA(Asp) + 4 tRNA(Cys) + 18 tRNA(Gln) + 28 tRNA(Glu) + 30 tRNA(Gly) + 12 tRNA(His) + 39 tRNA(Ile) + 43 tRNA(Leu) + 27 tRNA(Lys) + 10 tRNA(Met) + 14 tRNA(Phe) + 17 tRNA(Pro) + 47 tRNA(Ser) + 26 tRNA(Thr) + 3 tRNA(Trp) + 14 tRNA(Tyr) + 35 tRNA(Val) + YIL074C_peptide  (cytoplasm)

18559. r_YIL078W_peptide_translation
   2942 H2O + 1471 ATP + 1471 GTP + 39 Ala-tRNA(Ala) + 39 Arg-tRNA(Arg) + 32 Asn-tRNA(Asn) + 44 Asp-tRNA(Asp) + 12 Cys-tRNA(Cys) + 27 Gln-tRNA(Gln) + 64 Glu-tRNA(Glu) + 47 Gly-tRNA(Gly) + 19 His-tRNA(His) + 35 Ile-tRNA(Ile) + 62 Leu-tRNA(Leu) + 65 Lys-tRNA(Lys) + 23 Met-tRNA(Met) + 39 Phe-tRNA(Phe) + 28 Pro-tRNA(Pro) + 47 Ser-tRNA(Ser) + 30 Thr-tRNA(Thr) + 13 Trp-tRNA(Trp) + 24 Tyr-tRNA(Tyr) + 46 Val-tRNA(Val) -> 2942 H+ + 2942 phosphate + 1471 ADP + 1471 GDP + 39 tRNA(Ala) + 39 tRNA(Arg) + 32 tRNA(Asn) + 44 tRNA(Asp) + 12 tRNA(Cys) + 27 tRNA(Gln) + 64 tRNA(Glu) + 47 tRNA(Gly) + 19 tRNA(His) + 35 tRNA(Ile) + 62 tRNA(Leu) + 65 tRNA(Lys) + 23 tRNA(Met) + 39 tRNA(Phe) + 28 tRNA(Pro) + 47 tRNA(Ser) + 30 tRNA(Thr) + 13 tRNA(Trp) + 24 tRNA(Tyr) + 46 tRNA(Val) + YIL078W_peptide  (cytoplasm)

18560. r_YIL083C_peptide_translation
   1466 H2O + 733 ATP + 733 GTP + 20 Ala-tRNA(Ala) + 16 Arg-tRNA(Arg) + 22 Asn-tRNA(Asn) + 18 Asp-tRNA(Asp) + 2 Cys-tRNA(Cys) + 12 Gln-tRNA(Gln) + 26 Glu-tRNA(Glu) + 14 Gly-tRNA(Gly) + 10 His-tRNA(His) + 24 Ile-tRNA(Ile) + 39 Leu-tRNA(Leu) + 30 Lys-tRNA(Lys) + 7 Met-tRNA(Met) + 18 Phe-tRNA(Phe) + 18 Pro-tRNA(Pro) + 25 Ser-tRNA(Ser) + 26 Thr-tRNA(Thr) + 4 Trp-tRNA(Trp) + 14 Tyr-tRNA(Tyr) + 21 Val-tRNA(Val) -> 1466 H+ + 1466 phosphate + 733 ADP + 733 GDP + 20 tRNA(Ala) + 16 tRNA(Arg) + 22 tRNA(Asn) + 18 tRNA(Asp) + 2 tRNA(Cys) + 12 tRNA(Gln) + 26 tRNA(Glu) + 14 tRNA(Gly) + 10 tRNA(His) + 24 tRNA(Ile) + 39 tRNA(Leu) + 30 tRNA(Lys) + 7 tRNA(Met) + 18 tRNA(Phe) + 18 tRNA(Pro) + 25 tRNA(Ser) + 26 tRNA(Thr) + 4 tRNA(Trp) + 14 tRNA(Tyr) + 21 tRNA(Val) + YIL083C_peptide  (cytoplasm)

18561. r_YIL094C_peptide_translation
   1490 H2O + 745 ATP + 745 GTP + 35 Ala-tRNA(Ala) + 20 Arg-tRNA(Arg) + 14 Asn-tRNA(Asn) + 20 Asp-tRNA(Asp) + 5 Cys-tRNA(Cys) + 15 Gln-tRNA(Gln) + 23 Glu-tRNA(Glu) + 32 Gly-tRNA(Gly) + 4 His-tRNA(His) + 29 Ile-tRNA(Ile) + 32 Leu-tRNA(Leu) + 25 Lys-tRNA(Lys) + 6 Met-tRNA(Met) + 11 Phe-tRNA(Phe) + 15 Pro-tRNA(Pro) + 24 Ser-tRNA(Ser) + 22 Thr-tRNA(Thr) + 10 Tyr-tRNA(Tyr) + 30 Val-tRNA(Val) -> 1490 H+ + 1490 phosphate + 745 ADP + 745 GDP + 35 tRNA(Ala) + 20 tRNA(Arg) + 14 tRNA(Asn) + 20 tRNA(Asp) + 5 tRNA(Cys) + 15 tRNA(Gln) + 23 tRNA(Glu) + 32 tRNA(Gly) + 4 tRNA(His) + 29 tRNA(Ile) + 32 tRNA(Leu) + 25 tRNA(Lys) + 6 tRNA(Met) + 11 tRNA(Phe) + 15 tRNA(Pro) + 24 tRNA(Ser) + 22 tRNA(Thr) + 10 tRNA(Tyr) + 30 tRNA(Val) + YIL094C_peptide  (cytoplasm)

18562. r_YIL099W_peptide_translation
   2202 H2O + 1101 ATP + 1101 GTP + 37 Ala-tRNA(Ala) + 17 Arg-tRNA(Arg) + 35 Asn-tRNA(Asn) + 37 Asp-tRNA(Asp) + 2 Cys-tRNA(Cys) + 26 Gln-tRNA(Gln) + 22 Glu-tRNA(Glu) + 40 Gly-tRNA(Gly) + 14 His-tRNA(His) + 37 Ile-tRNA(Ile) + 53 Leu-tRNA(Leu) + 18 Lys-tRNA(Lys) + 11 Met-tRNA(Met) + 31 Phe-tRNA(Phe) + 22 Pro-tRNA(Pro) + 48 Ser-tRNA(Ser) + 32 Thr-tRNA(Thr) + 13 Trp-tRNA(Trp) + 24 Tyr-tRNA(Tyr) + 31 Val-tRNA(Val) -> 2202 H+ + 2202 phosphate + 1101 ADP + 1101 GDP + 37 tRNA(Ala) + 17 tRNA(Arg) + 35 tRNA(Asn) + 37 tRNA(Asp) + 2 tRNA(Cys) + 26 tRNA(Gln) + 22 tRNA(Glu) + 40 tRNA(Gly) + 14 tRNA(His) + 37 tRNA(Ile) + 53 tRNA(Leu) + 18 tRNA(Lys) + 11 tRNA(Met) + 31 tRNA(Phe) + 22 tRNA(Pro) + 48 tRNA(Ser) + 32 tRNA(Thr) + 13 tRNA(Trp) + 24 tRNA(Tyr) + 31 tRNA(Val) + YIL099W_peptide  (cytoplasm)

18563. r_YIL107C_peptide_translation
   3314 H2O + 1657 ATP + 1657 GTP + 41 Ala-tRNA(Ala) + 49 Arg-tRNA(Arg) + 66 Asn-tRNA(Asn) + 60 Asp-tRNA(Asp) + 4 Cys-tRNA(Cys) + 24 Gln-tRNA(Gln) + 44 Glu-tRNA(Glu) + 40 Gly-tRNA(Gly) + 17 His-tRNA(His) + 48 Ile-tRNA(Ile) + 72 Leu-tRNA(Leu) + 62 Lys-tRNA(Lys) + 17 Met-tRNA(Met) + 30 Phe-tRNA(Phe) + 51 Pro-tRNA(Pro) + 81 Ser-tRNA(Ser) + 47 Thr-tRNA(Thr) + 6 Trp-tRNA(Trp) + 29 Tyr-tRNA(Tyr) + 40 Val-tRNA(Val) -> 3314 H+ + 3314 phosphate + 1657 ADP + 1657 GDP + 41 tRNA(Ala) + 49 tRNA(Arg) + 66 tRNA(Asn) + 60 tRNA(Asp) + 4 tRNA(Cys) + 24 tRNA(Gln) + 44 tRNA(Glu) + 40 tRNA(Gly) + 17 tRNA(His) + 48 tRNA(Ile) + 72 tRNA(Leu) + 62 tRNA(Lys) + 17 tRNA(Met) + 30 tRNA(Phe) + 51 tRNA(Pro) + 81 tRNA(Ser) + 47 tRNA(Thr) + 6 tRNA(Trp) + 29 tRNA(Tyr) + 40 tRNA(Val) + YIL107C_peptide  (cytoplasm)

18564. r_YIL111W_peptide_translation
   610 H2O + 305 ATP + 305 GTP + 9 Ala-tRNA(Ala) + 9 Arg-tRNA(Arg) + 9 Asn-tRNA(Asn) + 4 Asp-tRNA(Asp) + 6 Gln-tRNA(Gln) + 11 Glu-tRNA(Glu) + 13 Gly-tRNA(Gly) + His-tRNA(His) + 5 Ile-tRNA(Ile) + 18 Leu-tRNA(Leu) + 14 Lys-tRNA(Lys) + 4 Met-tRNA(Met) + 5 Phe-tRNA(Phe) + 8 Pro-tRNA(Pro) + 8 Ser-tRNA(Ser) + 12 Thr-tRNA(Thr) + 6 Trp-tRNA(Trp) + 4 Tyr-tRNA(Tyr) + 6 Val-tRNA(Val) -> 610 H+ + 610 phosphate + 305 ADP + 305 GDP + 9 tRNA(Ala) + 9 tRNA(Arg) + 9 tRNA(Asn) + 4 tRNA(Asp) + 6 tRNA(Gln) + 11 tRNA(Glu) + 13 tRNA(Gly) + tRNA(His) + 5 tRNA(Ile) + 18 tRNA(Leu) + 14 tRNA(Lys) + 4 tRNA(Met) + 5 tRNA(Phe) + 8 tRNA(Pro) + 8 tRNA(Ser) + 12 tRNA(Thr) + 6 tRNA(Trp) + 4 tRNA(Tyr) + 6 tRNA(Val) + YIL111W_peptide  (cytoplasm)

18565. r_YIL116W_peptide_translation
   1546 H2O + 773 ATP + 773 GTP + 28 Ala-tRNA(Ala) + 14 Arg-tRNA(Arg) + 24 Asn-tRNA(Asn) + 22 Asp-tRNA(Asp) + 9 Cys-tRNA(Cys) + 9 Gln-tRNA(Gln) + 23 Glu-tRNA(Glu) + 23 Gly-tRNA(Gly) + 5 His-tRNA(His) + 22 Ile-tRNA(Ile) + 46 Leu-tRNA(Leu) + 28 Lys-tRNA(Lys) + 10 Met-tRNA(Met) + 10 Phe-tRNA(Phe) + 17 Pro-tRNA(Pro) + 22 Ser-tRNA(Ser) + 27 Thr-tRNA(Thr) + Trp-tRNA(Trp) + 18 Tyr-tRNA(Tyr) + 28 Val-tRNA(Val) -> 1546 H+ + 1546 phosphate + 773 ADP + 773 GDP + 28 tRNA(Ala) + 14 tRNA(Arg) + 24 tRNA(Asn) + 22 tRNA(Asp) + 9 tRNA(Cys) + 9 tRNA(Gln) + 23 tRNA(Glu) + 23 tRNA(Gly) + 5 tRNA(His) + 22 tRNA(Ile) + 46 tRNA(Leu) + 28 tRNA(Lys) + 10 tRNA(Met) + 10 tRNA(Phe) + 17 tRNA(Pro) + 22 tRNA(Ser) + 27 tRNA(Thr) + tRNA(Trp) + 18 tRNA(Tyr) + 28 tRNA(Val) + YIL116W_peptide  (cytoplasm)

18566. r_YIL124W_peptide_translation
   1194 H2O + 597 ATP + 597 GTP + 29 Ala-tRNA(Ala) + 12 Arg-tRNA(Arg) + 16 Asn-tRNA(Asn) + 16 Asp-tRNA(Asp) + 4 Cys-tRNA(Cys) + 9 Gln-tRNA(Gln) + 14 Glu-tRNA(Glu) + 20 Gly-tRNA(Gly) + 3 His-tRNA(His) + 18 Ile-tRNA(Ile) + 25 Leu-tRNA(Leu) + 27 Lys-tRNA(Lys) + 9 Met-tRNA(Met) + 17 Phe-tRNA(Phe) + 15 Pro-tRNA(Pro) + 19 Ser-tRNA(Ser) + 13 Thr-tRNA(Thr) + Trp-tRNA(Trp) + 11 Tyr-tRNA(Tyr) + 20 Val-tRNA(Val) -> 1194 H+ + 1194 phosphate + 597 ADP + 597 GDP + 29 tRNA(Ala) + 12 tRNA(Arg) + 16 tRNA(Asn) + 16 tRNA(Asp) + 4 tRNA(Cys) + 9 tRNA(Gln) + 14 tRNA(Glu) + 20 tRNA(Gly) + 3 tRNA(His) + 18 tRNA(Ile) + 25 tRNA(Leu) + 27 tRNA(Lys) + 9 tRNA(Met) + 17 tRNA(Phe) + 15 tRNA(Pro) + 19 tRNA(Ser) + 13 tRNA(Thr) + tRNA(Trp) + 11 tRNA(Tyr) + 20 tRNA(Val) + YIL124W_peptide  (cytoplasm)

18567. r_YIL125W_peptide_translation
   4062 H2O + 2031 ATP + 2031 GTP + 63 Ala-tRNA(Ala) + 49 Arg-tRNA(Arg) + 41 Asn-tRNA(Asn) + 53 Asp-tRNA(Asp) + 7 Cys-tRNA(Cys) + 46 Gln-tRNA(Gln) + 71 Glu-tRNA(Glu) + 70 Gly-tRNA(Gly) + 34 His-tRNA(His) + 46 Ile-tRNA(Ile) + 98 Leu-tRNA(Leu) + 70 Lys-tRNA(Lys) + 13 Met-tRNA(Met) + 50 Phe-tRNA(Phe) + 51 Pro-tRNA(Pro) + 80 Ser-tRNA(Ser) + 62 Thr-tRNA(Thr) + 17 Trp-tRNA(Trp) + 34 Tyr-tRNA(Tyr) + 60 Val-tRNA(Val) -> 4062 H+ + 4062 phosphate + 2031 ADP + 2031 GDP + 63 tRNA(Ala) + 49 tRNA(Arg) + 41 tRNA(Asn) + 53 tRNA(Asp) + 7 tRNA(Cys) + 46 tRNA(Gln) + 71 tRNA(Glu) + 70 tRNA(Gly) + 34 tRNA(His) + 46 tRNA(Ile) + 98 tRNA(Leu) + 70 tRNA(Lys) + 13 tRNA(Met) + 50 tRNA(Phe) + 51 tRNA(Pro) + 80 tRNA(Ser) + 62 tRNA(Thr) + 17 tRNA(Trp) + 34 tRNA(Tyr) + 60 tRNA(Val) + YIL125W_peptide  (cytoplasm)

18568. r_YIL134W_peptide_translation
   1250 H2O + 625 ATP + 625 GTP + 20 Ala-tRNA(Ala) + 14 Arg-tRNA(Arg) + 15 Asn-tRNA(Asn) + 7 Asp-tRNA(Asp) + 2 Cys-tRNA(Cys) + 14 Gln-tRNA(Gln) + 10 Glu-tRNA(Glu) + 27 Gly-tRNA(Gly) + 6 His-tRNA(His) + 20 Ile-tRNA(Ile) + 42 Leu-tRNA(Leu) + 21 Lys-tRNA(Lys) + 8 Met-tRNA(Met) + 12 Phe-tRNA(Phe) + 9 Pro-tRNA(Pro) + 25 Ser-tRNA(Ser) + 20 Thr-tRNA(Thr) + 4 Trp-tRNA(Trp) + 13 Tyr-tRNA(Tyr) + 23 Val-tRNA(Val) -> 1250 H+ + 1250 phosphate + 625 ADP + 625 GDP + 20 tRNA(Ala) + 14 tRNA(Arg) + 15 tRNA(Asn) + 7 tRNA(Asp) + 2 tRNA(Cys) + 14 tRNA(Gln) + 10 tRNA(Glu) + 27 tRNA(Gly) + 6 tRNA(His) + 20 tRNA(Ile) + 42 tRNA(Leu) + 21 tRNA(Lys) + 8 tRNA(Met) + 12 tRNA(Phe) + 9 tRNA(Pro) + 25 tRNA(Ser) + 20 tRNA(Thr) + 4 tRNA(Trp) + 13 tRNA(Tyr) + 23 tRNA(Val) + YIL134W_peptide  (cytoplasm)

18569. r_YIL145C_peptide_translation
   1242 H2O + 621 ATP + 621 GTP + 15 Ala-tRNA(Ala) + 17 Arg-tRNA(Arg) + 15 Asn-tRNA(Asn) + 19 Asp-tRNA(Asp) + 4 Cys-tRNA(Cys) + 14 Gln-tRNA(Gln) + 21 Glu-tRNA(Glu) + 13 Gly-tRNA(Gly) + 5 His-tRNA(His) + 22 Ile-tRNA(Ile) + 29 Leu-tRNA(Leu) + 15 Lys-tRNA(Lys) + 8 Met-tRNA(Met) + 15 Phe-tRNA(Phe) + 16 Pro-tRNA(Pro) + 20 Ser-tRNA(Ser) + 19 Thr-tRNA(Thr) + 2 Trp-tRNA(Trp) + 9 Tyr-tRNA(Tyr) + 32 Val-tRNA(Val) -> 1242 H+ + 1242 phosphate + 621 ADP + 621 GDP + 15 tRNA(Ala) + 17 tRNA(Arg) + 15 tRNA(Asn) + 19 tRNA(Asp) + 4 tRNA(Cys) + 14 tRNA(Gln) + 21 tRNA(Glu) + 13 tRNA(Gly) + 5 tRNA(His) + 22 tRNA(Ile) + 29 tRNA(Leu) + 15 tRNA(Lys) + 8 tRNA(Met) + 15 tRNA(Phe) + 16 tRNA(Pro) + 20 tRNA(Ser) + 19 tRNA(Thr) + 2 tRNA(Trp) + 9 tRNA(Tyr) + 32 tRNA(Val) + YIL145C_peptide  (cytoplasm)

18570. r_YIL155C_peptide_translation
   2602 H2O + 1301 ATP + 1301 GTP + 53 Ala-tRNA(Ala) + 30 Arg-tRNA(Arg) + 33 Asn-tRNA(Asn) + 36 Asp-tRNA(Asp) + 8 Cys-tRNA(Cys) + 21 Gln-tRNA(Gln) + 34 Glu-tRNA(Glu) + 40 Gly-tRNA(Gly) + 13 His-tRNA(His) + 32 Ile-tRNA(Ile) + 60 Leu-tRNA(Leu) + 42 Lys-tRNA(Lys) + 19 Met-tRNA(Met) + 29 Phe-tRNA(Phe) + 32 Pro-tRNA(Pro) + 41 Ser-tRNA(Ser) + 46 Thr-tRNA(Thr) + 9 Trp-tRNA(Trp) + 23 Tyr-tRNA(Tyr) + 49 Val-tRNA(Val) -> 2602 H+ + 2602 phosphate + 1301 ADP + 1301 GDP + 53 tRNA(Ala) + 30 tRNA(Arg) + 33 tRNA(Asn) + 36 tRNA(Asp) + 8 tRNA(Cys) + 21 tRNA(Gln) + 34 tRNA(Glu) + 40 tRNA(Gly) + 13 tRNA(His) + 32 tRNA(Ile) + 60 tRNA(Leu) + 42 tRNA(Lys) + 19 tRNA(Met) + 29 tRNA(Phe) + 32 tRNA(Pro) + 41 tRNA(Ser) + 46 tRNA(Thr) + 9 tRNA(Trp) + 23 tRNA(Tyr) + 49 tRNA(Val) + YIL155C_peptide  (cytoplasm)

18571. r_YIL160C_peptide_translation
   1674 H2O + 837 ATP + 837 GTP + 44 Ala-tRNA(Ala) + 19 Arg-tRNA(Arg) + 28 Asn-tRNA(Asn) + 19 Asp-tRNA(Asp) + 8 Cys-tRNA(Cys) + 16 Gln-tRNA(Gln) + 26 Glu-tRNA(Glu) + 38 Gly-tRNA(Gly) + 4 His-tRNA(His) + 33 Ile-tRNA(Ile) + 37 Leu-tRNA(Leu) + 27 Lys-tRNA(Lys) + 9 Met-tRNA(Met) + 14 Phe-tRNA(Phe) + 19 Pro-tRNA(Pro) + 24 Ser-tRNA(Ser) + 15 Thr-tRNA(Thr) + 9 Tyr-tRNA(Tyr) + 29 Val-tRNA(Val) -> 1674 H+ + 1674 phosphate + 837 ADP + 837 GDP + 44 tRNA(Ala) + 19 tRNA(Arg) + 28 tRNA(Asn) + 19 tRNA(Asp) + 8 tRNA(Cys) + 16 tRNA(Gln) + 26 tRNA(Glu) + 38 tRNA(Gly) + 4 tRNA(His) + 33 tRNA(Ile) + 37 tRNA(Leu) + 27 tRNA(Lys) + 9 tRNA(Met) + 14 tRNA(Phe) + 19 tRNA(Pro) + 24 tRNA(Ser) + 15 tRNA(Thr) + 9 tRNA(Tyr) + 29 tRNA(Val) + YIL160C_peptide  (cytoplasm)

18572. r_YIL162W_peptide_translation
   2134 H2O + 1067 ATP + 1067 GTP + 34 Ala-tRNA(Ala) + 13 Arg-tRNA(Arg) + 44 Asn-tRNA(Asn) + 32 Asp-tRNA(Asp) + 2 Cys-tRNA(Cys) + 19 Gln-tRNA(Gln) + 30 Glu-tRNA(Glu) + 31 Gly-tRNA(Gly) + 4 His-tRNA(His) + 19 Ile-tRNA(Ile) + 39 Leu-tRNA(Leu) + 26 Lys-tRNA(Lys) + 12 Met-tRNA(Met) + 39 Phe-tRNA(Phe) + 26 Pro-tRNA(Pro) + 48 Ser-tRNA(Ser) + 39 Thr-tRNA(Thr) + 16 Trp-tRNA(Trp) + 31 Tyr-tRNA(Tyr) + 29 Val-tRNA(Val) -> 2134 H+ + 2134 phosphate + 1067 ADP + 1067 GDP + 34 tRNA(Ala) + 13 tRNA(Arg) + 44 tRNA(Asn) + 32 tRNA(Asp) + 2 tRNA(Cys) + 19 tRNA(Gln) + 30 tRNA(Glu) + 31 tRNA(Gly) + 4 tRNA(His) + 19 tRNA(Ile) + 39 tRNA(Leu) + 26 tRNA(Lys) + 12 tRNA(Met) + 39 tRNA(Phe) + 26 tRNA(Pro) + 48 tRNA(Ser) + 39 tRNA(Thr) + 16 tRNA(Trp) + 31 tRNA(Tyr) + 29 tRNA(Val) + YIL162W_peptide  (cytoplasm)

18573. r_YIL172C_peptide_translation
   2362 H2O + 1181 ATP + 1181 GTP + 29 Ala-tRNA(Ala) + 30 Arg-tRNA(Arg) + 36 Asn-tRNA(Asn) + 42 Asp-tRNA(Asp) + 5 Cys-tRNA(Cys) + 11 Gln-tRNA(Gln) + 50 Glu-tRNA(Glu) + 33 Gly-tRNA(Gly) + 14 His-tRNA(His) + 34 Ile-tRNA(Ile) + 38 Leu-tRNA(Leu) + 44 Lys-tRNA(Lys) + 11 Met-tRNA(Met) + 36 Phe-tRNA(Phe) + 30 Pro-tRNA(Pro) + 50 Ser-tRNA(Ser) + 29 Thr-tRNA(Thr) + 20 Trp-tRNA(Trp) + 27 Tyr-tRNA(Tyr) + 21 Val-tRNA(Val) -> 2362 H+ + 2362 phosphate + 1181 ADP + 1181 GDP + 29 tRNA(Ala) + 30 tRNA(Arg) + 36 tRNA(Asn) + 42 tRNA(Asp) + 5 tRNA(Cys) + 11 tRNA(Gln) + 50 tRNA(Glu) + 33 tRNA(Gly) + 14 tRNA(His) + 34 tRNA(Ile) + 38 tRNA(Leu) + 44 tRNA(Lys) + 11 tRNA(Met) + 36 tRNA(Phe) + 30 tRNA(Pro) + 50 tRNA(Ser) + 29 tRNA(Thr) + 20 tRNA(Trp) + 27 tRNA(Tyr) + 21 tRNA(Val) + YIL172C_peptide  (cytoplasm)

18574. r_YIR027C_peptide_translation
   1846 H2O + 923 ATP + 923 GTP + 29 Ala-tRNA(Ala) + 15 Arg-tRNA(Arg) + 19 Asn-tRNA(Asn) + 21 Asp-tRNA(Asp) + 11 Cys-tRNA(Cys) + 14 Gln-tRNA(Gln) + 30 Glu-tRNA(Glu) + 38 Gly-tRNA(Gly) + 15 His-tRNA(His) + 30 Ile-tRNA(Ile) + 41 Leu-tRNA(Leu) + 23 Lys-tRNA(Lys) + 11 Met-tRNA(Met) + 16 Phe-tRNA(Phe) + 29 Pro-tRNA(Pro) + 33 Ser-tRNA(Ser) + 33 Thr-tRNA(Thr) + 6 Trp-tRNA(Trp) + 10 Tyr-tRNA(Tyr) + 37 Val-tRNA(Val) -> 1846 H+ + 1846 phosphate + 923 ADP + 923 GDP + 29 tRNA(Ala) + 15 tRNA(Arg) + 19 tRNA(Asn) + 21 tRNA(Asp) + 11 tRNA(Cys) + 14 tRNA(Gln) + 30 tRNA(Glu) + 38 tRNA(Gly) + 15 tRNA(His) + 30 tRNA(Ile) + 41 tRNA(Leu) + 23 tRNA(Lys) + 11 tRNA(Met) + 16 tRNA(Phe) + 29 tRNA(Pro) + 33 tRNA(Ser) + 33 tRNA(Thr) + 6 tRNA(Trp) + 10 tRNA(Tyr) + 37 tRNA(Val) + YIR027C_peptide  (cytoplasm)

18575. r_YIR028W_peptide_translation
   2546 H2O + 1273 ATP + 1273 GTP + 54 Ala-tRNA(Ala) + 23 Arg-tRNA(Arg) + 36 Asn-tRNA(Asn) + 23 Asp-tRNA(Asp) + 14 Cys-tRNA(Cys) + 12 Gln-tRNA(Gln) + 22 Glu-tRNA(Glu) + 42 Gly-tRNA(Gly) + 8 His-tRNA(His) + 51 Ile-tRNA(Ile) + 57 Leu-tRNA(Leu) + 25 Lys-tRNA(Lys) + 12 Met-tRNA(Met) + 55 Phe-tRNA(Phe) + 28 Pro-tRNA(Pro) + 44 Ser-tRNA(Ser) + 32 Thr-tRNA(Thr) + 22 Trp-tRNA(Trp) + 29 Tyr-tRNA(Tyr) + 47 Val-tRNA(Val) -> 2546 H+ + 2546 phosphate + 1273 ADP + 1273 GDP + 54 tRNA(Ala) + 23 tRNA(Arg) + 36 tRNA(Asn) + 23 tRNA(Asp) + 14 tRNA(Cys) + 12 tRNA(Gln) + 22 tRNA(Glu) + 42 tRNA(Gly) + 8 tRNA(His) + 51 tRNA(Ile) + 57 tRNA(Leu) + 25 tRNA(Lys) + 12 tRNA(Met) + 55 tRNA(Phe) + 28 tRNA(Pro) + 44 tRNA(Ser) + 32 tRNA(Thr) + 22 tRNA(Trp) + 29 tRNA(Tyr) + 47 tRNA(Val) + YIR028W_peptide  (cytoplasm)

18576. r_YIR029W_peptide_translation
   1378 H2O + 689 ATP + 689 GTP + 19 Ala-tRNA(Ala) + 20 Arg-tRNA(Arg) + 11 Asn-tRNA(Asn) + 21 Asp-tRNA(Asp) + 3 Cys-tRNA(Cys) + 7 Gln-tRNA(Gln) + 29 Glu-tRNA(Glu) + 33 Gly-tRNA(Gly) + 13 His-tRNA(His) + 28 Ile-tRNA(Ile) + 18 Leu-tRNA(Leu) + 22 Lys-tRNA(Lys) + 6 Met-tRNA(Met) + 18 Phe-tRNA(Phe) + 13 Pro-tRNA(Pro) + 23 Ser-tRNA(Ser) + 15 Thr-tRNA(Thr) + 9 Trp-tRNA(Trp) + 9 Tyr-tRNA(Tyr) + 27 Val-tRNA(Val) -> 1378 H+ + 1378 phosphate + 689 ADP + 689 GDP + 19 tRNA(Ala) + 20 tRNA(Arg) + 11 tRNA(Asn) + 21 tRNA(Asp) + 3 tRNA(Cys) + 7 tRNA(Gln) + 29 tRNA(Glu) + 33 tRNA(Gly) + 13 tRNA(His) + 28 tRNA(Ile) + 18 tRNA(Leu) + 22 tRNA(Lys) + 6 tRNA(Met) + 18 tRNA(Phe) + 13 tRNA(Pro) + 23 tRNA(Ser) + 15 tRNA(Thr) + 9 tRNA(Trp) + 9 tRNA(Tyr) + 27 tRNA(Val) + YIR029W_peptide  (cytoplasm)

18577. r_YIR031C_peptide_translation
   2222 H2O + 1111 ATP + 1111 GTP + 40 Ala-tRNA(Ala) + 27 Arg-tRNA(Arg) + 30 Asn-tRNA(Asn) + 36 Asp-tRNA(Asp) + 6 Cys-tRNA(Cys) + 17 Gln-tRNA(Gln) + 33 Glu-tRNA(Glu) + 27 Gly-tRNA(Gly) + 15 His-tRNA(His) + 40 Ile-tRNA(Ile) + 52 Leu-tRNA(Leu) + 34 Lys-tRNA(Lys) + 19 Met-tRNA(Met) + 22 Phe-tRNA(Phe) + 31 Pro-tRNA(Pro) + 30 Ser-tRNA(Ser) + 37 Thr-tRNA(Thr) + 8 Trp-tRNA(Trp) + 19 Tyr-tRNA(Tyr) + 32 Val-tRNA(Val) -> 2222 H+ + 2222 phosphate + 1111 ADP + 1111 GDP + 40 tRNA(Ala) + 27 tRNA(Arg) + 30 tRNA(Asn) + 36 tRNA(Asp) + 6 tRNA(Cys) + 17 tRNA(Gln) + 33 tRNA(Glu) + 27 tRNA(Gly) + 15 tRNA(His) + 40 tRNA(Ile) + 52 tRNA(Leu) + 34 tRNA(Lys) + 19 tRNA(Met) + 22 tRNA(Phe) + 31 tRNA(Pro) + 30 tRNA(Ser) + 37 tRNA(Thr) + 8 tRNA(Trp) + 19 tRNA(Tyr) + 32 tRNA(Val) + YIR031C_peptide  (cytoplasm)

18578. r_YIR032C_peptide_translation
   786 H2O + 393 ATP + 393 GTP + 10 Ala-tRNA(Ala) + 6 Arg-tRNA(Arg) + 9 Asn-tRNA(Asn) + 8 Asp-tRNA(Asp) + 5 Cys-tRNA(Cys) + 9 Gln-tRNA(Gln) + 17 Glu-tRNA(Glu) + 11 Gly-tRNA(Gly) + 6 His-tRNA(His) + 12 Ile-tRNA(Ile) + 16 Leu-tRNA(Leu) + 11 Lys-tRNA(Lys) + 5 Met-tRNA(Met) + 7 Phe-tRNA(Phe) + 10 Pro-tRNA(Pro) + 15 Ser-tRNA(Ser) + 14 Thr-tRNA(Thr) + 2 Trp-tRNA(Trp) + 5 Tyr-tRNA(Tyr) + 18 Val-tRNA(Val) -> 786 H+ + 786 phosphate + 393 ADP + 393 GDP + 10 tRNA(Ala) + 6 tRNA(Arg) + 9 tRNA(Asn) + 8 tRNA(Asp) + 5 tRNA(Cys) + 9 tRNA(Gln) + 17 tRNA(Glu) + 11 tRNA(Gly) + 6 tRNA(His) + 12 tRNA(Ile) + 16 tRNA(Leu) + 11 tRNA(Lys) + 5 tRNA(Met) + 7 tRNA(Phe) + 10 tRNA(Pro) + 15 tRNA(Ser) + 14 tRNA(Thr) + 2 tRNA(Trp) + 5 tRNA(Tyr) + 18 tRNA(Val) + YIR032C_peptide  (cytoplasm)

18579. r_YIR034C_peptide_translation
   1498 H2O + 749 ATP + 749 GTP + 37 Ala-tRNA(Ala) + 22 Arg-tRNA(Arg) + 14 Asn-tRNA(Asn) + 22 Asp-tRNA(Asp) + 4 Cys-tRNA(Cys) + 9 Gln-tRNA(Gln) + 18 Glu-tRNA(Glu) + 21 Gly-tRNA(Gly) + 11 His-tRNA(His) + 25 Ile-tRNA(Ile) + 35 Leu-tRNA(Leu) + 26 Lys-tRNA(Lys) + 5 Met-tRNA(Met) + 17 Phe-tRNA(Phe) + 28 Pro-tRNA(Pro) + 17 Ser-tRNA(Ser) + 25 Thr-tRNA(Thr) + 5 Trp-tRNA(Trp) + 9 Tyr-tRNA(Tyr) + 24 Val-tRNA(Val) -> 1498 H+ + 1498 phosphate + 749 ADP + 749 GDP + 37 tRNA(Ala) + 22 tRNA(Arg) + 14 tRNA(Asn) + 22 tRNA(Asp) + 4 tRNA(Cys) + 9 tRNA(Gln) + 18 tRNA(Glu) + 21 tRNA(Gly) + 11 tRNA(His) + 25 tRNA(Ile) + 35 tRNA(Leu) + 26 tRNA(Lys) + 5 tRNA(Met) + 17 tRNA(Phe) + 28 tRNA(Pro) + 17 tRNA(Ser) + 25 tRNA(Thr) + 5 tRNA(Trp) + 9 tRNA(Tyr) + 24 tRNA(Val) + YIR034C_peptide  (cytoplasm)

18580. r_YIR036C_peptide_translation
   1058 H2O + 529 ATP + 529 GTP + 20 Ala-tRNA(Ala) + 13 Arg-tRNA(Arg) + 8 Asn-tRNA(Asn) + 15 Asp-tRNA(Asp) + 4 Cys-tRNA(Cys) + 13 Gln-tRNA(Gln) + 16 Glu-tRNA(Glu) + 21 Gly-tRNA(Gly) + 3 His-tRNA(His) + 16 Ile-tRNA(Ile) + 27 Leu-tRNA(Leu) + 16 Lys-tRNA(Lys) + 7 Met-tRNA(Met) + 8 Phe-tRNA(Phe) + 12 Pro-tRNA(Pro) + 21 Ser-tRNA(Ser) + 9 Thr-tRNA(Thr) + 2 Trp-tRNA(Trp) + 8 Tyr-tRNA(Tyr) + 25 Val-tRNA(Val) -> 1058 H+ + 1058 phosphate + 529 ADP + 529 GDP + 20 tRNA(Ala) + 13 tRNA(Arg) + 8 tRNA(Asn) + 15 tRNA(Asp) + 4 tRNA(Cys) + 13 tRNA(Gln) + 16 tRNA(Glu) + 21 tRNA(Gly) + 3 tRNA(His) + 16 tRNA(Ile) + 27 tRNA(Leu) + 16 tRNA(Lys) + 7 tRNA(Met) + 8 tRNA(Phe) + 12 tRNA(Pro) + 21 tRNA(Ser) + 9 tRNA(Thr) + 2 tRNA(Trp) + 8 tRNA(Tyr) + 25 tRNA(Val) + YIR036C_peptide  (cytoplasm)

18581. r_YIR037W_peptide_translation
   658 H2O + 329 ATP + 329 GTP + 4 Ala-tRNA(Ala) + 3 Arg-tRNA(Arg) + 6 Asn-tRNA(Asn) + 7 Asp-tRNA(Asp) + 3 Cys-tRNA(Cys) + 8 Gln-tRNA(Gln) + 15 Glu-tRNA(Glu) + 14 Gly-tRNA(Gly) + His-tRNA(His) + 8 Ile-tRNA(Ile) + 14 Leu-tRNA(Leu) + 21 Lys-tRNA(Lys) + 4 Met-tRNA(Met) + 12 Phe-tRNA(Phe) + 9 Pro-tRNA(Pro) + 10 Ser-tRNA(Ser) + 5 Thr-tRNA(Thr) + Trp-tRNA(Trp) + 8 Tyr-tRNA(Tyr) + 11 Val-tRNA(Val) -> 658 H+ + 658 phosphate + 329 ADP + 329 GDP + 4 tRNA(Ala) + 3 tRNA(Arg) + 6 tRNA(Asn) + 7 tRNA(Asp) + 3 tRNA(Cys) + 8 tRNA(Gln) + 15 tRNA(Glu) + 14 tRNA(Gly) + tRNA(His) + 8 tRNA(Ile) + 14 tRNA(Leu) + 21 tRNA(Lys) + 4 tRNA(Met) + 12 tRNA(Phe) + 9 tRNA(Pro) + 10 tRNA(Ser) + 5 tRNA(Thr) + tRNA(Trp) + 8 tRNA(Tyr) + 11 tRNA(Val) + YIR037W_peptide  (cytoplasm)

18582. r_YIR038C_peptide_translation
   942 H2O + 471 ATP + 471 GTP + 18 Ala-tRNA(Ala) + 9 Arg-tRNA(Arg) + 7 Asn-tRNA(Asn) + 14 Asp-tRNA(Asp) + 8 Gln-tRNA(Gln) + 17 Glu-tRNA(Glu) + 11 Gly-tRNA(Gly) + 7 His-tRNA(His) + 16 Ile-tRNA(Ile) + 26 Leu-tRNA(Leu) + 19 Lys-tRNA(Lys) + 7 Met-tRNA(Met) + 14 Phe-tRNA(Phe) + 13 Pro-tRNA(Pro) + 21 Ser-tRNA(Ser) + 3 Thr-tRNA(Thr) + 3 Trp-tRNA(Trp) + 11 Tyr-tRNA(Tyr) + 11 Val-tRNA(Val) -> 942 H+ + 942 phosphate + 471 ADP + 471 GDP + 18 tRNA(Ala) + 9 tRNA(Arg) + 7 tRNA(Asn) + 14 tRNA(Asp) + 8 tRNA(Gln) + 17 tRNA(Glu) + 11 tRNA(Gly) + 7 tRNA(His) + 16 tRNA(Ile) + 26 tRNA(Leu) + 19 tRNA(Lys) + 7 tRNA(Met) + 14 tRNA(Phe) + 13 tRNA(Pro) + 21 tRNA(Ser) + 3 tRNA(Thr) + 3 tRNA(Trp) + 11 tRNA(Tyr) + 11 tRNA(Val) + YIR038C_peptide  (cytoplasm)

18583. r_YJL003W_peptide_translation
   478 H2O + 239 ATP + 239 GTP + 6 Ala-tRNA(Ala) + 10 Arg-tRNA(Arg) + 3 Asn-tRNA(Asn) + 5 Asp-tRNA(Asp) + Cys-tRNA(Cys) + 6 Gln-tRNA(Gln) + 13 Glu-tRNA(Glu) + 6 Gly-tRNA(Gly) + His-tRNA(His) + 6 Ile-tRNA(Ile) + 11 Leu-tRNA(Leu) + 11 Lys-tRNA(Lys) + 2 Met-tRNA(Met) + 9 Phe-tRNA(Phe) + 3 Pro-tRNA(Pro) + 10 Ser-tRNA(Ser) + 2 Thr-tRNA(Thr) + 3 Trp-tRNA(Trp) + 5 Tyr-tRNA(Tyr) + 6 Val-tRNA(Val) -> 478 H+ + 478 phosphate + 239 ADP + 239 GDP + 6 tRNA(Ala) + 10 tRNA(Arg) + 3 tRNA(Asn) + 5 tRNA(Asp) + tRNA(Cys) + 6 tRNA(Gln) + 13 tRNA(Glu) + 6 tRNA(Gly) + tRNA(His) + 6 tRNA(Ile) + 11 tRNA(Leu) + 11 tRNA(Lys) + 2 tRNA(Met) + 9 tRNA(Phe) + 3 tRNA(Pro) + 10 tRNA(Ser) + 2 tRNA(Thr) + 3 tRNA(Trp) + 5 tRNA(Tyr) + 6 tRNA(Val) + YJL003W_peptide  (cytoplasm)

18584. r_YJL005W_peptide_translation
   8110 H2O + 4055 ATP + 4055 GTP + 94 Ala-tRNA(Ala) + 102 Arg-tRNA(Arg) + 155 Asn-tRNA(Asn) + 125 Asp-tRNA(Asp) + 20 Cys-tRNA(Cys) + 63 Gln-tRNA(Gln) + 118 Glu-tRNA(Glu) + 82 Gly-tRNA(Gly) + 55 His-tRNA(His) + 112 Ile-tRNA(Ile) + 211 Leu-tRNA(Leu) + 135 Lys-tRNA(Lys) + 52 Met-tRNA(Met) + 74 Phe-tRNA(Phe) + 87 Pro-tRNA(Pro) + 241 Ser-tRNA(Ser) + 133 Thr-tRNA(Thr) + 12 Trp-tRNA(Trp) + 55 Tyr-tRNA(Tyr) + 101 Val-tRNA(Val) -> 8110 H+ + 8110 phosphate + 4055 ADP + 4055 GDP + 94 tRNA(Ala) + 102 tRNA(Arg) + 155 tRNA(Asn) + 125 tRNA(Asp) + 20 tRNA(Cys) + 63 tRNA(Gln) + 118 tRNA(Glu) + 82 tRNA(Gly) + 55 tRNA(His) + 112 tRNA(Ile) + 211 tRNA(Leu) + 135 tRNA(Lys) + 52 tRNA(Met) + 74 tRNA(Phe) + 87 tRNA(Pro) + 241 tRNA(Ser) + 133 tRNA(Thr) + 12 tRNA(Trp) + 55 tRNA(Tyr) + 101 tRNA(Val) + YJL005W_peptide  (cytoplasm)

18585. r_YJL026W_peptide_translation
   1602 H2O + 801 ATP + 801 GTP + 35 Ala-tRNA(Ala) + 15 Arg-tRNA(Arg) + 23 Asn-tRNA(Asn) + 23 Asp-tRNA(Asp) + 2 Cys-tRNA(Cys) + 9 Gln-tRNA(Gln) + 45 Glu-tRNA(Glu) + 14 Gly-tRNA(Gly) + 10 His-tRNA(His) + 24 Ile-tRNA(Ile) + 36 Leu-tRNA(Leu) + 35 Lys-tRNA(Lys) + 12 Met-tRNA(Met) + 30 Phe-tRNA(Phe) + 12 Pro-tRNA(Pro) + 25 Ser-tRNA(Ser) + 14 Thr-tRNA(Thr) + 6 Trp-tRNA(Trp) + 11 Tyr-tRNA(Tyr) + 19 Val-tRNA(Val) -> 1602 H+ + 1602 phosphate + 801 ADP + 801 GDP + 35 tRNA(Ala) + 15 tRNA(Arg) + 23 tRNA(Asn) + 23 tRNA(Asp) + 2 tRNA(Cys) + 9 tRNA(Gln) + 45 tRNA(Glu) + 14 tRNA(Gly) + 10 tRNA(His) + 24 tRNA(Ile) + 36 tRNA(Leu) + 35 tRNA(Lys) + 12 tRNA(Met) + 30 tRNA(Phe) + 12 tRNA(Pro) + 25 tRNA(Ser) + 14 tRNA(Thr) + 6 tRNA(Trp) + 11 tRNA(Tyr) + 19 tRNA(Val) + YJL026W_peptide  (cytoplasm)

18586. r_YJL045W_peptide_translation
   2542 H2O + 1271 ATP + 1271 GTP + 58 Ala-tRNA(Ala) + 37 Arg-tRNA(Arg) + 23 Asn-tRNA(Asn) + 35 Asp-tRNA(Asp) + 10 Cys-tRNA(Cys) + 20 Gln-tRNA(Gln) + 38 Glu-tRNA(Glu) + 59 Gly-tRNA(Gly) + 25 His-tRNA(His) + 31 Ile-tRNA(Ile) + 48 Leu-tRNA(Leu) + 34 Lys-tRNA(Lys) + 16 Met-tRNA(Met) + 20 Phe-tRNA(Phe) + 24 Pro-tRNA(Pro) + 40 Ser-tRNA(Ser) + 46 Thr-tRNA(Thr) + 6 Trp-tRNA(Trp) + 20 Tyr-tRNA(Tyr) + 45 Val-tRNA(Val) -> 2542 H+ + 2542 phosphate + 1271 ADP + 1271 GDP + 58 tRNA(Ala) + 37 tRNA(Arg) + 23 tRNA(Asn) + 35 tRNA(Asp) + 10 tRNA(Cys) + 20 tRNA(Gln) + 38 tRNA(Glu) + 59 tRNA(Gly) + 25 tRNA(His) + 31 tRNA(Ile) + 48 tRNA(Leu) + 34 tRNA(Lys) + 16 tRNA(Met) + 20 tRNA(Phe) + 24 tRNA(Pro) + 40 tRNA(Ser) + 46 tRNA(Thr) + 6 tRNA(Trp) + 20 tRNA(Tyr) + 45 tRNA(Val) + YJL045W_peptide  (cytoplasm)

18587. r_YJL046W_peptide_translation
   1642 H2O + 821 ATP + 821 GTP + 19 Ala-tRNA(Ala) + 15 Arg-tRNA(Arg) + 33 Asn-tRNA(Asn) + 27 Asp-tRNA(Asp) + 5 Cys-tRNA(Cys) + 13 Gln-tRNA(Gln) + 24 Glu-tRNA(Glu) + 24 Gly-tRNA(Gly) + 7 His-tRNA(His) + 29 Ile-tRNA(Ile) + 37 Leu-tRNA(Leu) + 36 Lys-tRNA(Lys) + 13 Met-tRNA(Met) + 22 Phe-tRNA(Phe) + 11 Pro-tRNA(Pro) + 34 Ser-tRNA(Ser) + 18 Thr-tRNA(Thr) + 6 Trp-tRNA(Trp) + 20 Tyr-tRNA(Tyr) + 17 Val-tRNA(Val) -> 1642 H+ + 1642 phosphate + 821 ADP + 821 GDP + 19 tRNA(Ala) + 15 tRNA(Arg) + 33 tRNA(Asn) + 27 tRNA(Asp) + 5 tRNA(Cys) + 13 tRNA(Gln) + 24 tRNA(Glu) + 24 tRNA(Gly) + 7 tRNA(His) + 29 tRNA(Ile) + 37 tRNA(Leu) + 36 tRNA(Lys) + 13 tRNA(Met) + 22 tRNA(Phe) + 11 tRNA(Pro) + 34 tRNA(Ser) + 18 tRNA(Thr) + 6 tRNA(Trp) + 20 tRNA(Tyr) + 17 tRNA(Val) + YJL046W_peptide  (cytoplasm)

18588. r_YJL052W_peptide_translation
   1334 H2O + 667 ATP + 667 GTP + 35 Ala-tRNA(Ala) + 11 Arg-tRNA(Arg) + 10 Asn-tRNA(Asn) + 25 Asp-tRNA(Asp) + 2 Cys-tRNA(Cys) + 7 Gln-tRNA(Gln) + 12 Glu-tRNA(Glu) + 26 Gly-tRNA(Gly) + 8 His-tRNA(His) + 23 Ile-tRNA(Ile) + 20 Leu-tRNA(Leu) + 28 Lys-tRNA(Lys) + 8 Met-tRNA(Met) + 9 Phe-tRNA(Phe) + 13 Pro-tRNA(Pro) + 23 Ser-tRNA(Ser) + 23 Thr-tRNA(Thr) + 3 Trp-tRNA(Trp) + 12 Tyr-tRNA(Tyr) + 35 Val-tRNA(Val) -> 1334 H+ + 1334 phosphate + 667 ADP + 667 GDP + 35 tRNA(Ala) + 11 tRNA(Arg) + 10 tRNA(Asn) + 25 tRNA(Asp) + 2 tRNA(Cys) + 7 tRNA(Gln) + 12 tRNA(Glu) + 26 tRNA(Gly) + 8 tRNA(His) + 23 tRNA(Ile) + 20 tRNA(Leu) + 28 tRNA(Lys) + 8 tRNA(Met) + 9 tRNA(Phe) + 13 tRNA(Pro) + 23 tRNA(Ser) + 23 tRNA(Thr) + 3 tRNA(Trp) + 12 tRNA(Tyr) + 35 tRNA(Val) + YJL052W_peptide  (cytoplasm)

18589. r_YJL060W_peptide_translation
   1782 H2O + 891 ATP + 891 GTP + 34 Ala-tRNA(Ala) + 16 Arg-tRNA(Arg) + 29 Asn-tRNA(Asn) + 16 Asp-tRNA(Asp) + 6 Cys-tRNA(Cys) + 13 Gln-tRNA(Gln) + 35 Glu-tRNA(Glu) + 23 Gly-tRNA(Gly) + 6 His-tRNA(His) + 35 Ile-tRNA(Ile) + 40 Leu-tRNA(Leu) + 32 Lys-tRNA(Lys) + 6 Met-tRNA(Met) + 25 Phe-tRNA(Phe) + 24 Pro-tRNA(Pro) + 26 Ser-tRNA(Ser) + 29 Thr-tRNA(Thr) + 5 Trp-tRNA(Trp) + 19 Tyr-tRNA(Tyr) + 26 Val-tRNA(Val) -> 1782 H+ + 1782 phosphate + 891 ADP + 891 GDP + 34 tRNA(Ala) + 16 tRNA(Arg) + 29 tRNA(Asn) + 16 tRNA(Asp) + 6 tRNA(Cys) + 13 tRNA(Gln) + 35 tRNA(Glu) + 23 tRNA(Gly) + 6 tRNA(His) + 35 tRNA(Ile) + 40 tRNA(Leu) + 32 tRNA(Lys) + 6 tRNA(Met) + 25 tRNA(Phe) + 24 tRNA(Pro) + 26 tRNA(Ser) + 29 tRNA(Thr) + 5 tRNA(Trp) + 19 tRNA(Tyr) + 26 tRNA(Val) + YJL060W_peptide  (cytoplasm)

18590. r_YJL062W_peptide_translation
   3326 H2O + 1663 ATP + 1663 GTP + 48 Ala-tRNA(Ala) + 18 Arg-tRNA(Arg) + 46 Asn-tRNA(Asn) + 43 Asp-tRNA(Asp) + 11 Cys-tRNA(Cys) + 42 Gln-tRNA(Gln) + 23 Glu-tRNA(Glu) + 36 Gly-tRNA(Gly) + 22 His-tRNA(His) + 70 Ile-tRNA(Ile) + 105 Leu-tRNA(Leu) + 31 Lys-tRNA(Lys) + 23 Met-tRNA(Met) + 67 Phe-tRNA(Phe) + 33 Pro-tRNA(Pro) + 64 Ser-tRNA(Ser) + 47 Thr-tRNA(Thr) + 24 Trp-tRNA(Trp) + 25 Tyr-tRNA(Tyr) + 53 Val-tRNA(Val) -> 3326 H+ + 3326 phosphate + 1663 ADP + 1663 GDP + 48 tRNA(Ala) + 18 tRNA(Arg) + 46 tRNA(Asn) + 43 tRNA(Asp) + 11 tRNA(Cys) + 42 tRNA(Gln) + 23 tRNA(Glu) + 36 tRNA(Gly) + 22 tRNA(His) + 70 tRNA(Ile) + 105 tRNA(Leu) + 31 tRNA(Lys) + 23 tRNA(Met) + 67 tRNA(Phe) + 33 tRNA(Pro) + 64 tRNA(Ser) + 47 tRNA(Thr) + 24 tRNA(Trp) + 25 tRNA(Tyr) + 53 tRNA(Val) + YJL062W_peptide  (cytoplasm)

18591. r_YJL068C_peptide_translation
   1202 H2O + 601 ATP + 601 GTP + 20 Ala-tRNA(Ala) + 8 Arg-tRNA(Arg) + 15 Asn-tRNA(Asn) + 19 Asp-tRNA(Asp) + 5 Cys-tRNA(Cys) + 11 Gln-tRNA(Gln) + 16 Glu-tRNA(Glu) + 24 Gly-tRNA(Gly) + 13 His-tRNA(His) + 14 Ile-tRNA(Ile) + 22 Leu-tRNA(Leu) + 22 Lys-tRNA(Lys) + 5 Met-tRNA(Met) + 18 Phe-tRNA(Phe) + 16 Pro-tRNA(Pro) + 19 Ser-tRNA(Ser) + 11 Thr-tRNA(Thr) + 5 Trp-tRNA(Trp) + 19 Tyr-tRNA(Tyr) + 18 Val-tRNA(Val) -> 1202 H+ + 1202 phosphate + 601 ADP + 601 GDP + 20 tRNA(Ala) + 8 tRNA(Arg) + 15 tRNA(Asn) + 19 tRNA(Asp) + 5 tRNA(Cys) + 11 tRNA(Gln) + 16 tRNA(Glu) + 24 tRNA(Gly) + 13 tRNA(His) + 14 tRNA(Ile) + 22 tRNA(Leu) + 22 tRNA(Lys) + 5 tRNA(Met) + 18 tRNA(Phe) + 16 tRNA(Pro) + 19 tRNA(Ser) + 11 tRNA(Thr) + 5 tRNA(Trp) + 19 tRNA(Tyr) + 18 tRNA(Val) + YJL068C_peptide  (cytoplasm)

18592. r_YJL071W_peptide_translation
   2302 H2O + 1151 ATP + 1151 GTP + 29 Ala-tRNA(Ala) + 26 Arg-tRNA(Arg) + 36 Asn-tRNA(Asn) + 36 Asp-tRNA(Asp) + 5 Cys-tRNA(Cys) + 16 Gln-tRNA(Gln) + 31 Glu-tRNA(Glu) + 22 Gly-tRNA(Gly) + 20 His-tRNA(His) + 41 Ile-tRNA(Ile) + 62 Leu-tRNA(Leu) + 50 Lys-tRNA(Lys) + 11 Met-tRNA(Met) + 29 Phe-tRNA(Phe) + 26 Pro-tRNA(Pro) + 55 Ser-tRNA(Ser) + 24 Thr-tRNA(Thr) + 5 Trp-tRNA(Trp) + 20 Tyr-tRNA(Tyr) + 31 Val-tRNA(Val) -> 2302 H+ + 2302 phosphate + 1151 ADP + 1151 GDP + 29 tRNA(Ala) + 26 tRNA(Arg) + 36 tRNA(Asn) + 36 tRNA(Asp) + 5 tRNA(Cys) + 16 tRNA(Gln) + 31 tRNA(Glu) + 22 tRNA(Gly) + 20 tRNA(His) + 41 tRNA(Ile) + 62 tRNA(Leu) + 50 tRNA(Lys) + 11 tRNA(Met) + 29 tRNA(Phe) + 26 tRNA(Pro) + 55 tRNA(Ser) + 24 tRNA(Thr) + 5 tRNA(Trp) + 20 tRNA(Tyr) + 31 tRNA(Val) + YJL071W_peptide  (cytoplasm)

18593. r_YJL088W_peptide_translation
   1358 H2O + 679 ATP + 679 GTP + 25 Ala-tRNA(Ala) + 11 Arg-tRNA(Arg) + 23 Asn-tRNA(Asn) + 22 Asp-tRNA(Asp) + 7 Cys-tRNA(Cys) + 11 Gln-tRNA(Gln) + 21 Glu-tRNA(Glu) + 14 Gly-tRNA(Gly) + 9 His-tRNA(His) + 28 Ile-tRNA(Ile) + 26 Leu-tRNA(Leu) + 26 Lys-tRNA(Lys) + 10 Met-tRNA(Met) + 24 Phe-tRNA(Phe) + 8 Pro-tRNA(Pro) + 29 Ser-tRNA(Ser) + 19 Thr-tRNA(Thr) + Trp-tRNA(Trp) + 4 Tyr-tRNA(Tyr) + 21 Val-tRNA(Val) -> 1358 H+ + 1358 phosphate + 679 ADP + 679 GDP + 25 tRNA(Ala) + 11 tRNA(Arg) + 23 tRNA(Asn) + 22 tRNA(Asp) + 7 tRNA(Cys) + 11 tRNA(Gln) + 21 tRNA(Glu) + 14 tRNA(Gly) + 9 tRNA(His) + 28 tRNA(Ile) + 26 tRNA(Leu) + 26 tRNA(Lys) + 10 tRNA(Met) + 24 tRNA(Phe) + 8 tRNA(Pro) + 29 tRNA(Ser) + 19 tRNA(Thr) + tRNA(Trp) + 4 tRNA(Tyr) + 21 tRNA(Val) + YJL088W_peptide  (cytoplasm)

18594. r_YJL091C_peptide_translation
   1966 H2O + 983 ATP + 983 GTP + 24 Ala-tRNA(Ala) + 16 Arg-tRNA(Arg) + 29 Asn-tRNA(Asn) + 12 Asp-tRNA(Asp) + 9 Cys-tRNA(Cys) + 9 Gln-tRNA(Gln) + 13 Glu-tRNA(Glu) + 25 Gly-tRNA(Gly) + 3 His-tRNA(His) + 39 Ile-tRNA(Ile) + 75 Leu-tRNA(Leu) + 27 Lys-tRNA(Lys) + 9 Met-tRNA(Met) + 37 Phe-tRNA(Phe) + 19 Pro-tRNA(Pro) + 49 Ser-tRNA(Ser) + 32 Thr-tRNA(Thr) + 10 Trp-tRNA(Trp) + 24 Tyr-tRNA(Tyr) + 30 Val-tRNA(Val) -> 1966 H+ + 1966 phosphate + 983 ADP + 983 GDP + 24 tRNA(Ala) + 16 tRNA(Arg) + 29 tRNA(Asn) + 12 tRNA(Asp) + 9 tRNA(Cys) + 9 tRNA(Gln) + 13 tRNA(Glu) + 25 tRNA(Gly) + 3 tRNA(His) + 39 tRNA(Ile) + 75 tRNA(Leu) + 27 tRNA(Lys) + 9 tRNA(Met) + 37 tRNA(Phe) + 19 tRNA(Pro) + 49 tRNA(Ser) + 32 tRNA(Thr) + 10 tRNA(Trp) + 24 tRNA(Tyr) + 30 tRNA(Val) + YJL091C_peptide  (cytoplasm)

18595. r_YJL097W_peptide_translation
   874 H2O + 437 ATP + 437 GTP + 16 Ala-tRNA(Ala) + 8 Arg-tRNA(Arg) + 7 Asn-tRNA(Asn) + 2 Cys-tRNA(Cys) + 8 Gln-tRNA(Gln) + 4 Glu-tRNA(Glu) + 10 Gly-tRNA(Gly) + His-tRNA(His) + 18 Ile-tRNA(Ile) + 39 Leu-tRNA(Leu) + 12 Lys-tRNA(Lys) + 7 Met-tRNA(Met) + 12 Phe-tRNA(Phe) + 10 Pro-tRNA(Pro) + 20 Ser-tRNA(Ser) + 7 Thr-tRNA(Thr) + 3 Trp-tRNA(Trp) + 15 Tyr-tRNA(Tyr) + 19 Val-tRNA(Val) -> 874 H+ + 874 phosphate + 437 ADP + 437 GDP + 16 tRNA(Ala) + 8 tRNA(Arg) + 7 tRNA(Asn) + 2 tRNA(Cys) + 8 tRNA(Gln) + 4 tRNA(Glu) + 10 tRNA(Gly) + tRNA(His) + 18 tRNA(Ile) + 39 tRNA(Leu) + 12 tRNA(Lys) + 7 tRNA(Met) + 12 tRNA(Phe) + 10 tRNA(Pro) + 20 tRNA(Ser) + 7 tRNA(Thr) + 3 tRNA(Trp) + 15 tRNA(Tyr) + 19 tRNA(Val) + YJL097W_peptide  (cytoplasm)

18596. r_YJL100W_peptide_translation
   2434 H2O + 1217 ATP + 1217 GTP + 27 Ala-tRNA(Ala) + 29 Arg-tRNA(Arg) + 34 Asn-tRNA(Asn) + 28 Asp-tRNA(Asp) + 9 Cys-tRNA(Cys) + 31 Gln-tRNA(Gln) + 47 Glu-tRNA(Glu) + 25 Gly-tRNA(Gly) + 20 His-tRNA(His) + 26 Ile-tRNA(Ile) + 51 Leu-tRNA(Leu) + 38 Lys-tRNA(Lys) + 9 Met-tRNA(Met) + 31 Phe-tRNA(Phe) + 44 Pro-tRNA(Pro) + 57 Ser-tRNA(Ser) + 30 Thr-tRNA(Thr) + 15 Trp-tRNA(Trp) + 25 Tyr-tRNA(Tyr) + 32 Val-tRNA(Val) -> 2434 H+ + 2434 phosphate + 1217 ADP + 1217 GDP + 27 tRNA(Ala) + 29 tRNA(Arg) + 34 tRNA(Asn) + 28 tRNA(Asp) + 9 tRNA(Cys) + 31 tRNA(Gln) + 47 tRNA(Glu) + 25 tRNA(Gly) + 20 tRNA(His) + 26 tRNA(Ile) + 51 tRNA(Leu) + 38 tRNA(Lys) + 9 tRNA(Met) + 31 tRNA(Phe) + 44 tRNA(Pro) + 57 tRNA(Ser) + 30 tRNA(Thr) + 15 tRNA(Trp) + 25 tRNA(Tyr) + 32 tRNA(Val) + YJL100W_peptide  (cytoplasm)

18597. r_YJL101C_peptide_translation
   2718 H2O + 1359 ATP + 1359 GTP + 41 Ala-tRNA(Ala) + 34 Arg-tRNA(Arg) + 41 Asn-tRNA(Asn) + 53 Asp-tRNA(Asp) + 9 Cys-tRNA(Cys) + 18 Gln-tRNA(Gln) + 43 Glu-tRNA(Glu) + 29 Gly-tRNA(Gly) + 19 His-tRNA(His) + 36 Ile-tRNA(Ile) + 61 Leu-tRNA(Leu) + 49 Lys-tRNA(Lys) + 16 Met-tRNA(Met) + 39 Phe-tRNA(Phe) + 36 Pro-tRNA(Pro) + 48 Ser-tRNA(Ser) + 30 Thr-tRNA(Thr) + 11 Trp-tRNA(Trp) + 30 Tyr-tRNA(Tyr) + 36 Val-tRNA(Val) -> 2718 H+ + 2718 phosphate + 1359 ADP + 1359 GDP + 41 tRNA(Ala) + 34 tRNA(Arg) + 41 tRNA(Asn) + 53 tRNA(Asp) + 9 tRNA(Cys) + 18 tRNA(Gln) + 43 tRNA(Glu) + 29 tRNA(Gly) + 19 tRNA(His) + 36 tRNA(Ile) + 61 tRNA(Leu) + 49 tRNA(Lys) + 16 tRNA(Met) + 39 tRNA(Phe) + 36 tRNA(Pro) + 48 tRNA(Ser) + 30 tRNA(Thr) + 11 tRNA(Trp) + 30 tRNA(Tyr) + 36 tRNA(Val) + YJL101C_peptide  (cytoplasm)

18598. r_YJL121C_peptide_translation
   958 H2O + 479 ATP + 479 GTP + 23 Ala-tRNA(Ala) + 6 Arg-tRNA(Arg) + 7 Asn-tRNA(Asn) + 18 Asp-tRNA(Asp) + 5 Cys-tRNA(Cys) + 5 Gln-tRNA(Gln) + 13 Glu-tRNA(Glu) + 16 Gly-tRNA(Gly) + 9 His-tRNA(His) + 14 Ile-tRNA(Ile) + 18 Leu-tRNA(Leu) + 19 Lys-tRNA(Lys) + 11 Met-tRNA(Met) + 13 Phe-tRNA(Phe) + 16 Pro-tRNA(Pro) + 11 Ser-tRNA(Ser) + 12 Thr-tRNA(Thr) + 2 Trp-tRNA(Trp) + Tyr-tRNA(Tyr) + 20 Val-tRNA(Val) -> 958 H+ + 958 phosphate + 479 ADP + 479 GDP + 23 tRNA(Ala) + 6 tRNA(Arg) + 7 tRNA(Asn) + 18 tRNA(Asp) + 5 tRNA(Cys) + 5 tRNA(Gln) + 13 tRNA(Glu) + 16 tRNA(Gly) + 9 tRNA(His) + 14 tRNA(Ile) + 18 tRNA(Leu) + 19 tRNA(Lys) + 11 tRNA(Met) + 13 tRNA(Phe) + 16 tRNA(Pro) + 11 tRNA(Ser) + 12 tRNA(Thr) + 2 tRNA(Trp) + tRNA(Tyr) + 20 tRNA(Val) + YJL121C_peptide  (cytoplasm)

18599. r_YJL126W_peptide_translation
   1234 H2O + 617 ATP + 617 GTP + 18 Ala-tRNA(Ala) + 17 Arg-tRNA(Arg) + 9 Asn-tRNA(Asn) + 22 Asp-tRNA(Asp) + 4 Cys-tRNA(Cys) + 16 Gln-tRNA(Gln) + 19 Glu-tRNA(Glu) + 15 Gly-tRNA(Gly) + 10 His-tRNA(His) + 21 Ile-tRNA(Ile) + 37 Leu-tRNA(Leu) + 21 Lys-tRNA(Lys) + 8 Met-tRNA(Met) + 8 Phe-tRNA(Phe) + 18 Pro-tRNA(Pro) + 28 Ser-tRNA(Ser) + 7 Thr-tRNA(Thr) + 5 Trp-tRNA(Trp) + 6 Tyr-tRNA(Tyr) + 19 Val-tRNA(Val) -> 1234 H+ + 1234 phosphate + 617 ADP + 617 GDP + 18 tRNA(Ala) + 17 tRNA(Arg) + 9 tRNA(Asn) + 22 tRNA(Asp) + 4 tRNA(Cys) + 16 tRNA(Gln) + 19 tRNA(Glu) + 15 tRNA(Gly) + 10 tRNA(His) + 21 tRNA(Ile) + 37 tRNA(Leu) + 21 tRNA(Lys) + 8 tRNA(Met) + 8 tRNA(Phe) + 18 tRNA(Pro) + 28 tRNA(Ser) + 7 tRNA(Thr) + 5 tRNA(Trp) + 6 tRNA(Tyr) + 19 tRNA(Val) + YJL126W_peptide  (cytoplasm)